Cysteine and methionine metabolism in Cryptobacterium curtum DSM 15641
Subsystem of KBase model GCF_000023845.1, a genome-scale metabolic model of Cryptobacterium curtum DSM 15641. It holds 10 reactions and 7 genes.
The model file names no subsystems; reactions are grouped by the subsystem or pathway that their identifiers have in BiGG, VMH, KEGG or MetaCyc, so a group may be only a fragment of its pathway.

1. acetyl-CoA:L-serine O-acetyltransferase, EC 2.3.1.30
   Acetyl-CoA + L-Serine => CoA + O-Acetyl-L-serine  (cytosol)
   Genes: CCUR_RS05445

2. O3-acetyl-L-serine:hydrogen-sulfide 2-amino-2-carboxyethyltransferase, EC 2.5.1.47, 2.5.1.65
   H2S + O-Acetyl-L-serine => Acetate + L-Cysteine  (cytosol)
   Genes: CCUR_RS01050 and CCUR_RS02650

3. Methylthioadenosine methylthioribohydrolase, EC 3.2.2.16, 3.2.2.9
   H2O + 5-Methylthioadenosine <=> Adenine + 5-Methylthio-D-ribose  (cytosol)
   Genes: CCUR_RS05490

4. S-Adenosyl-L-homocysteine homocysteinylribohydrolase, EC 3.2.2.9
   H2O + S-Adenosyl-homocysteine <=> Adenine + S-Ribosylhomocysteine  (cytosol)
   Genes: CCUR_RS05490

5. Acetyl-CoA:L-homoserine O-acetyltransferase, EC 2.3.1.31
   Acetyl-CoA + L-Homoserine => CoA + O-Acetyl-L-homoserine  (cytosol)

6. O-acetyl-L-homoserine:hydrogen sulfide S-(3-amino-3-carboxypropyl)transferase, EC 2.5.1.49, 4.2.99.10
   H2S + O-Acetyl-L-homoserine => Acetate + Homocysteine  (cytosol)

7. S-Adenosyl-L-methionine:L-homocysteine S-methyltransferase, EC 2.1.1.10
   S-Adenosyl-L-methionine + Homocysteine <=> S-Adenosyl-homocysteine + L-Methionine + H+  (cytosol)
   Genes: CCUR_RS02505

8. ATP:L-methionine S-adenosyltransferase, EC 2.5.1.6
   H2O + ATP + L-Methionine => Phosphate + PPi + S-Adenosyl-L-methionine + H+  (cytosol)
   Genes: CCUR_RS04175

9. L-methionine:oxidized-thioredoxin S-oxidoreductase, EC 1.8.4.13, 1.8.4.14
   H2O + L-Methionine + trdox <=> L-Methionine S-oxide + trdrd  (cytosol)
   Genes: CCUR_RS07210

10. 5-Methyltetrahydrofolate:L-homocysteine S-methyltransferase, EC 2.1.1.13
   Homocysteine + 5-Methyltetrahydrofolate => L-Methionine + Tetrahydrofolate  (cytosol)